GCF_964242455.1 (pascalaldo/bigg_models_data): Glycine and Serine Metabolism
Organism: an organism or community that the file does not name
11 reactions and 18 genes.
The model file names no subsystems; reactions are grouped by the subsystem or pathway that their identifiers have in BiGG, VMH, KEGG or MetaCyc, so a group may be only a fragment of its pathway.

1. Alanine glyoxylate aminotransferase  irreversible (AGTi), EC 2.6.1.44
   L-Alanine + Glyoxylate <-> Glycine + Pyruvate  (cytosol)
   Genes: CLOINNGCF_964242455_09085

2. Glycine hydroxymethyltransferase, reversible (GHMT2r), EC 2.1.2.1
   L-Serine + 5,6,7,8-Tetrahydrofolate <-> Glycine + H2O + 5,10-Methylenetetrahydrofolate  (cytosol)
   Genes: CLOINNGCF_964242455_03670

3. D-serine dehydrogenase (DSERDHr)
   NADP+ + D-Serine <-> 2-Aminomalonate semialdehyde + H+ + NADPH  (cytosol)
   Genes: CLOINNGCF_964242455_17985

4. L-serine dehydrogenase (LSERDHr), EC 1.1.1.276
   NADP+ + L-Serine <-> 2-Aminomalonate semialdehyde + H+ + NADPH  (cytosol)
   Genes: CLOINNGCF_964242455_17985

5. Glycerate kinase (GLYCK2), EC 2.7.1.165, 2.7.1.31
   ATP + (R)-Glycerate -> D-Glycerate 2-phosphate + ADP + H+  (cytosol)
   Genes: CLOINNGCF_964242455_10430

6. Homoserine dehydrogenase  NADH   irreversible (HSDxi), EC 1.1.1.3
   L-Aspartate 4-semialdehyde + H+ + NADH -> L-Homoserine + NAD+  (cytosol)
   Genes: CLOINNGCF_964242455_07490

7. Phosphoglycerate dehydrogenase (PGCD), EC 1.1.1.95
   3-Phospho-D-glycerate + NAD+ -> 3-Phosphohydroxypyruvate + H+ + NADH  (cytosol)
   Genes: CLOINNGCF_964242455_03875 or CLOINNGCF_964242455_08425 or CLOINNGCF_964242455_12490 or CLOINNGCF_964242455_16075 or CLOINNGCF_964242455_16755 or CLOINNGCF_964242455_19915 or (CLOINNGCF_964242455_06335 and CLOINNGCF_964242455_16755)

8. Phosphoserine transaminase (PSERT), EC 2.6.1.52
   3-Phosphohydroxypyruvate + L-Glutamate -> 2-Oxoglutarate + O-Phospho-L-serine  (cytosol)
   Genes: CLOINNGCF_964242455_08430

9. Phosphoserine phosphatase (L-serine) (PSP_L), EC 3.1.3.3
   H2O + O-Phospho-L-serine -> Phosphate + L-Serine  (cytosol)
   Genes: CLOINNGCF_964242455_10110

10. L-serine deaminase (SERD_L), EC 4.3.1.15, 4.3.1.17, 4.3.1.19
   L-Serine -> Ammonium + Pyruvate  (cytosol)
   Genes: CLOINNGCF_964242455_02360 or CLOINNGCF_964242455_08935 or CLOINNGCF_964242455_15250

11. L-threonine dehydrogenase (THRD), EC 1.1.1.103
   NAD+ + L-Threonine -> L-2-Amino-3-oxobutanoate + H+ + NADH  (cytosol)
   Genes: CLOINNGCF_964242455_17540

Genes: CLOINNGCF_964242455_09085, CLOINNGCF_964242455_17985, CLOINNGCF_964242455_03670, CLOINNGCF_964242455_10430, CLOINNGCF_964242455_07490, CLOINNGCF_964242455_03875, CLOINNGCF_964242455_08425, CLOINNGCF_964242455_12490, CLOINNGCF_964242455_16075, CLOINNGCF_964242455_16755, CLOINNGCF_964242455_19915, CLOINNGCF_964242455_06335, CLOINNGCF_964242455_08430, CLOINNGCF_964242455_10110, CLOINNGCF_964242455_02360, CLOINNGCF_964242455_08935, CLOINNGCF_964242455_15250, CLOINNGCF_964242455_17540